Biotin metabolism in Prevotella sp. CAG:520 (metagenomic species pangenome msp_0123)
Subsystem of Gut microbiome atlas model msp_0123, a genome-scale metabolic model of Prevotella sp. CAG:520 (metagenomic species pangenome msp_0123). It holds 4 reactions.
The model file names no subsystems; reactions are grouped by the subsystem or pathway that their identifiers have in BiGG, VMH, KEGG or MetaCyc, so a group may be only a fragment of its pathway.

1. Biotin:CoA ligase (AMP-forming), EC 6.2.1.11, 6.3.4.9, 6.3.4.10, 6.3.4.11, 6.3.4.15
   PPi + Biotinyl-5-AMP => ATP + H+ + BIOT  (cytosol)

2. 7,8-Diaminononanoate:carbon-dioxide cyclo-ligase, EC 6.3.3.3
   ATP + CO2 + 7-8-Diaminononanoate => ADP + Phosphate + 3 H+ + Dethiobiotin  (cytosol)

3. 6-Carboxyhexanoyl-CoA:L-alanine C-carboxyhexanoyltransferase, EC 2.3.1.47
   L-Alanine + H+ + Pimeloyl-CoA => CoA + CO2 + 8-Amino-7-oxononanoate  (cytosol)

4. Biotinyl-5'-AMP:apo-[carboxylase] ligase (AMP-forming), EC 6.3.4.9, 6.3.4.10, 6.3.4.11, 6.3.4.15
   Biotinyl-5-AMP + Apo-[carboxylase] => AMP + Holo-[carboxylase]  (cytosol)